A KEGG organism pathway
Organism: Staphylococcus aureus USA300-ISMMS1 (MRSA) (Prokaryotes > Bacteria > Bacilli > Staphylococcus)
Projected from a reference pathway through KEGG orthologs, so not all of it need apply to this organism.

Reaction sequence 1 (genes listed for only part of it):
1) L-Aspartate => 4-Phospho-L-aspartate. ATP + L-Aspartate <=> ADP + 4-Phospho-L-aspartate (R00480, EC 2.7.2.4). Catalysed by aspartate kinase: AZ30_06455, AZ30_06785.
2) 4-Phospho-L-aspartate => L-Aspartate 4-semialdehyde. L-Aspartate 4-semialdehyde + Orthophosphate + NADP+ <=> 4-Phospho-L-aspartate + NADPH + H+ (R02291, EC 1.2.1.11). Catalysed by aspartate-semialdehyde dehydrogenase: AZ30_06790.
3) L-Aspartate 4-semialdehyde => (2S,4S)-4-Hydroxy-2,3,4,5-tetrahydrodipicolinate. L-Aspartate 4-semialdehyde + Pyruvate <=> (2S,4S)-4-Hydroxy-2,3,4,5-tetrahydrodipicolinate + H2O (R10147, EC 4.3.3.7). Catalysed by 4-hydroxy-tetrahydrodipicolinate synthase: AZ30_06795.
4) (2S,4S)-4-Hydroxy-2,3,4,5-tetrahydrodipicolinate => 2,3,4,5-Tetrahydrodipicolinate. 2,3,4,5-Tetrahydrodipicolinate + NAD+ + H2O <=> (2S,4S)-4-Hydroxy-2,3,4,5-tetrahydrodipicolinate + NADH + H+ (R04198, EC 1.17.1.8). Catalysed by 4-hydroxy-tetrahydrodipicolinate reductase: AZ30_06800. Alternatively: 2,3,4,5-Tetrahydrodipicolinate + NADP+ + H2O <=> (2S,4S)-4-Hydroxy-2,3,4,5-tetrahydrodipicolinate + NADPH + H+ (R04199, EC 1.17.1.8). Catalysed by 4-hydroxy-tetrahydrodipicolinate reductase: AZ30_06800.
5) 2,3,4,5-Tetrahydrodipicolinate => N-Acetyl-L-2-amino-6-oxopimelate. 2,3,4,5-Tetrahydrodipicolinate + Acetyl-CoA + H2O <=> N-Acetyl-L-2-amino-6-oxopimelate + CoA (R04364, EC 2.3.1.89). Catalysed by tetrahydrodipicolinate N-acetyltransferase: AZ30_06805.
6) N-Acetyl-L-2-amino-6-oxopimelate => N6-Acetyl-LL-2,6-diaminoheptanedioate. N6-Acetyl-LL-2,6-diaminoheptanedioate + 2-Oxoglutarate <=> N-Acetyl-L-2-amino-6-oxopimelate + L-Glutamate (R04467, EC 2.6.1.-). Catalysed by aminotransferase: AZ30_05010.
7) N6-Acetyl-LL-2,6-diaminoheptanedioate <=> LL-2,6-Diaminoheptanedioate. Reaction R02733. No gene is listed for this step.
8) LL-2,6-Diaminoheptanedioate <=> meso-2,6-Diaminoheptanedioate. Reaction R02735. No gene is listed for this step.
9) meso-2,6-Diaminoheptanedioate => L-Lysine. meso-2,6-Diaminoheptanedioate <=> L-Lysine + CO2 (R00451, EC 4.1.1.20). Catalysed by diaminopimelate decarboxylase: AZ30_06820.

Further reactions:
- N-Succinyl-LL-2,6-diaminoheptanedioate => LL-2,6-Diaminoheptanedioate. N-Succinyl-LL-2,6-diaminoheptanedioate + H2O <=> Succinate + LL-2,6-Diaminoheptanedioate (R02734, EC 3.5.1.18). Catalysed by succinyl-diaminopimelate desuccinylase: AZ30_08860, AZ30_10670.
- UDP-N-acetylmuramoyl-L-alanyl-gamma-D-glutamyl-meso-2,6-diaminopimelate => UDP-N-acetylmuramoyl-L-alanyl-D-glutamyl-6-carboxy-L-lysyl-D-alanyl-D-alanine. ATP + UDP-N-acetylmuramoyl-L-alanyl-gamma-D-glutamyl-meso-2,6-diaminopimelate + D-Alanyl-D-alanine <=> ADP + Orthophosphate + UDP-N-acetylmuramoyl-L-alanyl-D-glutamyl-6-carboxy-L-lysyl-D-alanyl-D-alanine (R04617, EC 6.3.2.10). Catalysed by UDP-N-acetylmuramoyl-tripeptide--D-alanyl-D-alanine ligase: AZ30_11010.
- L-Homoserine <=> L-Aspartate 4-semialdehyde. L-Homoserine + NAD+ <=> L-Aspartate 4-semialdehyde + NADH + H+ (R01773, EC 1.1.1.3). Catalysed by homoserine dehydrogenase: AZ30_06460.
- L-Homoserine <=> L-Aspartate 4-semialdehyde. L-Homoserine + NADP+ <=> L-Aspartate 4-semialdehyde + NADPH + H+ (R01775, EC 1.1.1.3). Catalysed by homoserine dehydrogenase: AZ30_06460.

Compounds on the reference map, across all species:
Acetyl-CoA; 2-Oxoglutarate; L-Lysine; L-Aspartate; L-Homoserine; 2-Oxoadipate; L-Aspartate 4-semialdehyde; N6-(L-1,3-Dicarboxypropyl)-L-lysine; LL-2,6-Diaminoheptanedioate; meso-2,6-Diaminoheptanedioate; L-2-Aminoadipate; (R)-2-Hydroxybutane-1,2,4-tricarboxylate; 4-Phospho-L-aspartate; L-2-Amino-6-oxoheptanedioate; 2,3,4,5-Tetrahydrodipicolinate; (Z)-But-1-ene-1,2,4-tricarboxylate; L-2-Aminoadipate 6-semialdehyde; N6-Acetyl-LL-2,6-diaminoheptanedioate; N-Succinyl-LL-2,6-diaminoheptanedioate; N-Succinyl-2-L-amino-6-oxoheptanedioate; UDP-N-acetylmuramoyl-L-alanyl-gamma-D-glutamyl-meso-2,6-diaminopimelate; UDP-N-acetylmuramoyl-L-alanyl-D-glutamyl-6-carboxy-L-lysyl-D-alanyl-D-alanine; alpha-Aminoadipoyl-S-acyl enzyme; N-Acetyl-L-2-amino-6-oxopimelate; L-2-Aminoadipate adenylate; Homoisocitrate; L-Pyrrolysine; LysW-gamma-L-alpha-aminoadipate; LysW-gamma-L-alpha-aminoadipyl 6-phosphate; LysW-gamma-L-alpha-aminoadipate 6-semialdehyde; LysW-gamma-L-lysine; (2S,4S)-4-Hydroxy-2,3,4,5-tetrahydrodipicolinate; (2R,3R)-3-Methylornithine; (2R,3R)-3-Methylornithinyl-N6-lysine; (2R,3R)-3-Methylglutamyl-5-semialdehyde-N6-lysine

Name of this pathway: Lysine biosynthesis - Staphylococcus aureus USA300-ISMMS1 (MRSA)
KEGG pathway saui00300
Class: Metabolism > Amino acid metabolism

Related pathways:
- Glycolysis / Gluconeogenesis; Citrate cycle (TCA cycle); Alanine, aspartate and glutamate metabolism; Glycine, serine and threonine metabolism; Lysine degradation; Peptidoglycan biosynthesis; Pyruvate metabolism
